One subsystem of Lactobacillus rhamnosus strain Lr071 (Tjmoutinho/Lactobacillus), a genome-scale metabolic model of Lacticaseibacillus rhamnosus: 108 reactions and 136 genes (part 2 of 2).
The model file names no subsystems; reactions are grouped by the subsystem or pathway that their identifiers have in BiGG, VMH, KEGG or MetaCyc, so a group may be only a fragment of its pathway.

- H+ [extracellular] + Riboflavin [extracellular] <=> H+ [cytosol] + Riboflavin [cytosol]. riboflavin transport in via proton symport, encoded by 47715__SBML_DOT]SBML_DOT__peg_._515.
- H2O [cytosol] + ATP [cytosol] + Amylotriose [extracellular] => ADP [cytosol] + Phosphate [cytosol] + H+ [cytosol] + Amylotriose [cytosol]. ATP phosphohydrolase (disaccharide-importing) (EC 3.6.3.18), encoded by 47715__SBML_DOT]SBML_DOT__peg_._526.
- H+ [extracellular] + D-Alanine [extracellular] <=> H+ [cytosol] + D-Alanine [cytosol]. D-alanine transport via proton symport (EC 2.A.3.1.-), encoded by (47715__SBML_DOT]SBML_DOT__peg_._1714 or 47715__SBML_DOT]SBML_DOT__peg_._1715 or 47715__SBML_DOT]SBML_DOT__peg_._1893) or (47715__SBML_DOT]SBML_DOT__peg_._1714 or 47715__SBML_DOT]SBML_DOT__peg_._1715 or 47715__SBML_DOT]SBML_DOT__peg_._1893).
- H2O [cytosol] + ATP [cytosol] + Maltose [extracellular] => ADP [cytosol] + Phosphate [cytosol] + H+ [cytosol] + Maltose [cytosol]. Maltose-ABC transport (EC 3.6.3.18, 3.6.3.19, 3.A.1.1.-), encoded by 47715__SBML_DOT]SBML_DOT__peg_._526.
- H2O [cytosol] + ATP [cytosol] + Isethionate [extracellular] => ADP [cytosol] + Phosphate [cytosol] + H+ [cytosol] + Isethionate [cytosol]. Isethionate transport via ABC system, encoded by 47715__SBML_DOT]SBML_DOT__peg_._1174.
- H2O [cytosol] + ATP [cytosol] + butanesulfonate [extracellular] => ADP [cytosol] + Phosphate [cytosol] + H+ [cytosol] + butanesulfonate [cytosol]. butanesulfonate transport via ABC system, encoded by 47715__SBML_DOT]SBML_DOT__peg_._1174.
- L-Lysine [extracellular] + H+ [extracellular] <=> L-Lysine [cytosol] + H+ [cytosol]. L-lysine reversible transport via proton symport, encoded by 47715__SBML_DOT]SBML_DOT__peg_._1158 or 47715__SBML_DOT]SBML_DOT__peg_._3390.
- H2O [cytosol] + ATP [cytosol] + BET [extracellular] => ADP [cytosol] + Phosphate [cytosol] + H+ [cytosol] + BET [cytosol]. Glycine betaine transport via ABC system (EC 3.A.1.12.-), encoded by ((47715__SBML_DOT]SBML_DOT__peg_._1817 or 47715__SBML_DOT]SBML_DOT__peg_._3274) and (47715__SBML_DOT]SBML_DOT__peg_._1818 or 47715__SBML_DOT]SBML_DOT__peg_._3275) and (47715__SBML_DOT]SBML_DOT__peg_._1819 or 47715__SBML_DOT]SBML_DOT__peg_._3275)) or (47715__SBML_DOT]SBML_DOT__peg_._1817 or 47715__SBML_DOT]SBML_DOT__peg_._3274).
- H2O [cytosol] + ATP [cytosol] + Gly-Tyr [extracellular] => ADP [cytosol] + Phosphate [cytosol] + H+ [cytosol] + Gly-Tyr [cytosol]. Gly-Try ABC transporters (EC 3.A.1.5.-), encoded by (47715__SBML_DOT]SBML_DOT__peg_._1199 or 47715__SBML_DOT]SBML_DOT__peg_._1918 or 47715__SBML_DOT]SBML_DOT__peg_._625 or 47715__SBML_DOT]SBML_DOT__peg_._973) or (47715__SBML_DOT]SBML_DOT__peg_._1202 or 47715__SBML_DOT]SBML_DOT__peg_._2967 or 47715__SBML_DOT]SBML_DOT__peg_._623 or 47715__SBML_DOT]SBML_DOT__peg_._971) or (47715__SBML_DOT]SBML_DOT__peg_._1200 or 47715__SBML_DOT]SBML_DOT__peg_._624 or 47715__SBML_DOT]SBML_DOT__peg_._974) or (47715__SBML_DOT]SBML_DOT__peg_._1235 or 47715__SBML_DOT]SBML_DOT__peg_._1346 or 47715__SBML_DOT]SBML_DOT__peg_._1521 or 47715__SBML_DOT]SBML_DOT__peg_._2491 or 47715__SBML_DOT]SBML_DOT__peg_._2745 or 47715__SBML_DOT]SBML_DOT__peg_._2968 or 47715__SBML_DOT]SBML_DOT__peg_._66 or 47715__SBML_DOT]SBML_DOT__peg_._986).
- H2O [cytosol] + ATP [cytosol] + fe3 [extracellular] => ADP [cytosol] + Phosphate [cytosol] + H+ [cytosol] + fe3 [cytosol]. ATP phosphohydrolase (ferric-ion-transporting) (EC 3.6.3.30, 7.2.2.e), no gene assigned.
- H+ [cytosol] + Na+ [extracellular] <=> H+ [extracellular] + Na+ [cytosol]. Proton sodium antiport, encoded by (47715__SBML_DOT]SBML_DOT__peg_._2321 or 47715__SBML_DOT]SBML_DOT__peg_._2752 or 47715__SBML_DOT]SBML_DOT__peg_._2753) or 47715__SBML_DOT]SBML_DOT__peg_._780 or 47715__SBML_DOT]SBML_DOT__peg_._780.
- Mn2+ [extracellular] + H+ [extracellular] => Mn2+ [cytosol] + H+ [cytosol]. manganese transport in via proton symport (EC 2.A.55.-.-), encoded by 47715__SBML_DOT]SBML_DOT__peg_._1286 or 47715__SBML_DOT]SBML_DOT__peg_._3071 or 47715__SBML_DOT]SBML_DOT__peg_._669.
- Co2+ [cytosol] <=> Co2+ [extracellular]. cobalt transport in/out via permease (no H+), encoded by 47715__SBML_DOT]SBML_DOT__peg_._2970 or 47715__SBML_DOT]SBML_DOT__peg_._2971 or 47715__SBML_DOT]SBML_DOT__peg_._861 or 47715__SBML_DOT]SBML_DOT__peg_._925.
- H2O [cytosol] + ATP [cytosol] + ARSENOBETAINE [extracellular] => ADP [cytosol] + Phosphate [cytosol] + H+ [cytosol] + ARSENOBETAINE [cytosol]. arsenobetaine transport in via ABC system, encoded by (47715__SBML_DOT]SBML_DOT__peg_._1817 or 47715__SBML_DOT]SBML_DOT__peg_._3274) and (47715__SBML_DOT]SBML_DOT__peg_._1818 or 47715__SBML_DOT]SBML_DOT__peg_._3275) and (47715__SBML_DOT]SBML_DOT__peg_._1819 or 47715__SBML_DOT]SBML_DOT__peg_._3275).
- H2O [cytosol] + ATP [cytosol] + L-Methionine S-oxide [extracellular] => ADP [cytosol] + Phosphate [cytosol] + H+ [cytosol] + L-Methionine S-oxide [cytosol]. L-methionine S-oxide transport via ABC system, encoded by (47715__SBML_DOT]SBML_DOT__peg_._1119 or 47715__SBML_DOT]SBML_DOT__peg_._2080 or 47715__SBML_DOT]SBML_DOT__peg_._2118 or 47715__SBML_DOT]SBML_DOT__peg_._539) and 47715__SBML_DOT]SBML_DOT__peg_._578.
- H2O [cytosol] + ATP [cytosol] + Hg2+ [cytosol] => ADP [cytosol] + Phosphate [cytosol] + H+ [cytosol] + Hg2+ [extracellular]. Mercury (Hg+2) ABC transporter, encoded by 47715__SBML_DOT]SBML_DOT__peg_._1028 or 47715__SBML_DOT]SBML_DOT__peg_._176 or 47715__SBML_DOT]SBML_DOT__peg_._177 or 47715__SBML_DOT]SBML_DOT__peg_._2160 or 47715__SBML_DOT]SBML_DOT__peg_._2246 or 47715__SBML_DOT]SBML_DOT__peg_._2839 or 47715__SBML_DOT]SBML_DOT__peg_._2840 or 47715__SBML_DOT]SBML_DOT__peg_._2841.
- H2O [cytosol] + ATP [cytosol] + Ala-Leu [extracellular] => ADP [cytosol] + Phosphate [cytosol] + H+ [cytosol] + Ala-Leu [cytosol]. oligopeptide-transporting ATPase (EC 3.6.3.23, 3.A.1.5.-), encoded by (47715__SBML_DOT]SBML_DOT__peg_._1199 or 47715__SBML_DOT]SBML_DOT__peg_._1918 or 47715__SBML_DOT]SBML_DOT__peg_._625 or 47715__SBML_DOT]SBML_DOT__peg_._973) or (47715__SBML_DOT]SBML_DOT__peg_._1202 or 47715__SBML_DOT]SBML_DOT__peg_._2967 or 47715__SBML_DOT]SBML_DOT__peg_._623 or 47715__SBML_DOT]SBML_DOT__peg_._971) or (47715__SBML_DOT]SBML_DOT__peg_._1200 or 47715__SBML_DOT]SBML_DOT__peg_._624 or 47715__SBML_DOT]SBML_DOT__peg_._974) or (47715__SBML_DOT]SBML_DOT__peg_._1235 or 47715__SBML_DOT]SBML_DOT__peg_._1346 or 47715__SBML_DOT]SBML_DOT__peg_._1521 or 47715__SBML_DOT]SBML_DOT__peg_._2491 or 47715__SBML_DOT]SBML_DOT__peg_._2745 or 47715__SBML_DOT]SBML_DOT__peg_._2968 or 47715__SBML_DOT]SBML_DOT__peg_._66 or 47715__SBML_DOT]SBML_DOT__peg_._986).
- H2O [cytosol] + ATP [cytosol] + L-Cysteate [extracellular] => ADP [cytosol] + Phosphate [cytosol] + H+ [cytosol] + L-Cysteate [cytosol]. cysteate transport via ABC system, encoded by 47715__SBML_DOT]SBML_DOT__peg_._1174.
- H2O [cytosol] + ATP [cytosol] + gly-asp-L [extracellular] => ADP [cytosol] + Phosphate [cytosol] + H+ [cytosol] + gly-asp-L [cytosol]. oligopeptide-transporting ATPase (EC 3.6.3.23), encoded by (47715__SBML_DOT]SBML_DOT__peg_._1199 or 47715__SBML_DOT]SBML_DOT__peg_._1918 or 47715__SBML_DOT]SBML_DOT__peg_._625 or 47715__SBML_DOT]SBML_DOT__peg_._973) or (47715__SBML_DOT]SBML_DOT__peg_._1202 or 47715__SBML_DOT]SBML_DOT__peg_._2967 or 47715__SBML_DOT]SBML_DOT__peg_._623 or 47715__SBML_DOT]SBML_DOT__peg_._971) or (47715__SBML_DOT]SBML_DOT__peg_._1200 or 47715__SBML_DOT]SBML_DOT__peg_._624 or 47715__SBML_DOT]SBML_DOT__peg_._974) or (47715__SBML_DOT]SBML_DOT__peg_._1235 or 47715__SBML_DOT]SBML_DOT__peg_._1346 or 47715__SBML_DOT]SBML_DOT__peg_._1521 or 47715__SBML_DOT]SBML_DOT__peg_._2491 or 47715__SBML_DOT]SBML_DOT__peg_._2745 or 47715__SBML_DOT]SBML_DOT__peg_._2968 or 47715__SBML_DOT]SBML_DOT__peg_._66 or 47715__SBML_DOT]SBML_DOT__peg_._986).
- H2O [cytosol] + ATP [cytosol] + MOPS [extracellular] => ADP [cytosol] + Phosphate [cytosol] + H+ [cytosol] + MOPS [cytosol]. MOPS transport via ABC system, encoded by 47715__SBML_DOT]SBML_DOT__peg_._1174.
- 0.5 O2 [cytosol] + 2 H+ [cytosol] + Menaquinol 8 [cytosol] => H2O [cytosol] + 2 H+ [extracellular] + Menaquinone 8 [cytosol]. cytochrome oxidase bd (menaquinol-8: 2 protons), encoded by (47715__SBML_DOT]SBML_DOT__peg_._1805 or 47715__SBML_DOT]SBML_DOT__peg_._2376 or 47715__SBML_DOT]SBML_DOT__peg_._2377) or (47715__SBML_DOT]SBML_DOT__peg_._1806 or 47715__SBML_DOT]SBML_DOT__peg_._2376 or 47715__SBML_DOT]SBML_DOT__peg_._2377).
- H2O [cytosol] + ATP [cytosol] + crotonobetaine [extracellular] => ADP [cytosol] + Phosphate [cytosol] + H+ [cytosol] + crotonobetaine [cytosol]. Crotono-betaine ABC transport, encoded by (47715__SBML_DOT]SBML_DOT__peg_._1817 or 47715__SBML_DOT]SBML_DOT__peg_._3274) and (47715__SBML_DOT]SBML_DOT__peg_._1818 or 47715__SBML_DOT]SBML_DOT__peg_._3275) and (47715__SBML_DOT]SBML_DOT__peg_._1819 or 47715__SBML_DOT]SBML_DOT__peg_._3275).
- H2O [cytosol] + ATP [cytosol] + Sulfoacetate [extracellular] => ADP [cytosol] + Phosphate [cytosol] + H+ [cytosol] + Sulfoacetate [cytosol]. sulfoacetate transport via ABC system, encoded by 47715__SBML_DOT]SBML_DOT__peg_._1174.
- H2O [cytosol] + ATP [cytosol] + gly-pro-L [extracellular] => ADP [cytosol] + Phosphate [cytosol] + H+ [cytosol] + gly-pro-L [cytosol]. Dipeptide transport via ABC system (gly-pro-L) (EC 3.A.1.5.-), encoded by (47715__SBML_DOT]SBML_DOT__peg_._1199 or 47715__SBML_DOT]SBML_DOT__peg_._1918 or 47715__SBML_DOT]SBML_DOT__peg_._625 or 47715__SBML_DOT]SBML_DOT__peg_._973) or (47715__SBML_DOT]SBML_DOT__peg_._1202 or 47715__SBML_DOT]SBML_DOT__peg_._2967 or 47715__SBML_DOT]SBML_DOT__peg_._623 or 47715__SBML_DOT]SBML_DOT__peg_._971) or (47715__SBML_DOT]SBML_DOT__peg_._1200 or 47715__SBML_DOT]SBML_DOT__peg_._624 or 47715__SBML_DOT]SBML_DOT__peg_._974) or (47715__SBML_DOT]SBML_DOT__peg_._1235 or 47715__SBML_DOT]SBML_DOT__peg_._1346 or 47715__SBML_DOT]SBML_DOT__peg_._1521 or 47715__SBML_DOT]SBML_DOT__peg_._2491 or 47715__SBML_DOT]SBML_DOT__peg_._2745 or 47715__SBML_DOT]SBML_DOT__peg_._2968 or 47715__SBML_DOT]SBML_DOT__peg_._66 or 47715__SBML_DOT]SBML_DOT__peg_._986).
- H2O [cytosol] + ATP [cytosol] + Maltohexaose [extracellular] => ADP [cytosol] + Phosphate [cytosol] + H+ [cytosol] + Maltohexaose [cytosol]. maltohexaose transport via ABC system, encoded by 47715__SBML_DOT]SBML_DOT__peg_._526.
- H2O [cytosol] + ATP [cytosol] + Gly-Leu [extracellular] => ADP [cytosol] + Phosphate [cytosol] + H+ [cytosol] + Gly-Leu [cytosol]. Gly-Leu ABC transporters (EC 3.A.1.5.-), encoded by (47715__SBML_DOT]SBML_DOT__peg_._1199 or 47715__SBML_DOT]SBML_DOT__peg_._1918 or 47715__SBML_DOT]SBML_DOT__peg_._625 or 47715__SBML_DOT]SBML_DOT__peg_._973) or (47715__SBML_DOT]SBML_DOT__peg_._1202 or 47715__SBML_DOT]SBML_DOT__peg_._2967 or 47715__SBML_DOT]SBML_DOT__peg_._623 or 47715__SBML_DOT]SBML_DOT__peg_._971) or (47715__SBML_DOT]SBML_DOT__peg_._1200 or 47715__SBML_DOT]SBML_DOT__peg_._624 or 47715__SBML_DOT]SBML_DOT__peg_._974) or (47715__SBML_DOT]SBML_DOT__peg_._1235 or 47715__SBML_DOT]SBML_DOT__peg_._1346 or 47715__SBML_DOT]SBML_DOT__peg_._1521 or 47715__SBML_DOT]SBML_DOT__peg_._2491 or 47715__SBML_DOT]SBML_DOT__peg_._2745 or 47715__SBML_DOT]SBML_DOT__peg_._2968 or 47715__SBML_DOT]SBML_DOT__peg_._66 or 47715__SBML_DOT]SBML_DOT__peg_._986).
- H2O [cytosol] + ATP [cytosol] + Mn2+ [extracellular] => ADP [cytosol] + Phosphate [cytosol] + Mn2+ [cytosol] + H+ [cytosol]. ABC-type manganese permease complex (EC 3.6.3.35, 3.A.1.15.-, 7.2.2.c), encoded by 47715__SBML_DOT]SBML_DOT__peg_._318 and 47715__SBML_DOT]SBML_DOT__peg_._319 and 47715__SBML_DOT]SBML_DOT__peg_._320.
- O2 [extracellular] <=> O2 [cytosol]. O2 transport via diffusion, no gene assigned.
- H2O [cytosol] + ATP [cytosol] + gly-glu-L [extracellular] => ADP [cytosol] + Phosphate [cytosol] + H+ [cytosol] + gly-glu-L [cytosol]. Dipeptide transport via ABC system (gly-glu), encoded by (47715__SBML_DOT]SBML_DOT__peg_._1199 or 47715__SBML_DOT]SBML_DOT__peg_._1918 or 47715__SBML_DOT]SBML_DOT__peg_._625 or 47715__SBML_DOT]SBML_DOT__peg_._973) or (47715__SBML_DOT]SBML_DOT__peg_._1202 or 47715__SBML_DOT]SBML_DOT__peg_._2967 or 47715__SBML_DOT]SBML_DOT__peg_._623 or 47715__SBML_DOT]SBML_DOT__peg_._971) or (47715__SBML_DOT]SBML_DOT__peg_._1200 or 47715__SBML_DOT]SBML_DOT__peg_._624 or 47715__SBML_DOT]SBML_DOT__peg_._974) or (47715__SBML_DOT]SBML_DOT__peg_._1235 or 47715__SBML_DOT]SBML_DOT__peg_._1346 or 47715__SBML_DOT]SBML_DOT__peg_._1521 or 47715__SBML_DOT]SBML_DOT__peg_._2491 or 47715__SBML_DOT]SBML_DOT__peg_._2745 or 47715__SBML_DOT]SBML_DOT__peg_._2968 or 47715__SBML_DOT]SBML_DOT__peg_._66 or 47715__SBML_DOT]SBML_DOT__peg_._986).
- H2O [cytosol] + ATP [cytosol] + methanesulfonate [extracellular] => ADP [cytosol] + Phosphate [cytosol] + H+ [cytosol] + methanesulfonate [cytosol]. methanesulfonate transport via ABC system, encoded by 47715__SBML_DOT]SBML_DOT__peg_._1174.
- H2O [cytosol] + ATP [cytosol] + Ala-Gln [extracellular] => ADP [cytosol] + Phosphate [cytosol] + H+ [cytosol] + Ala-Gln [cytosol]. oligopeptide-transporting ATPase (EC 3.6.3.23, 3.A.1.5.-), encoded by (47715__SBML_DOT]SBML_DOT__peg_._1199 or 47715__SBML_DOT]SBML_DOT__peg_._1918 or 47715__SBML_DOT]SBML_DOT__peg_._625 or 47715__SBML_DOT]SBML_DOT__peg_._973) or (47715__SBML_DOT]SBML_DOT__peg_._1202 or 47715__SBML_DOT]SBML_DOT__peg_._2967 or 47715__SBML_DOT]SBML_DOT__peg_._623 or 47715__SBML_DOT]SBML_DOT__peg_._971) or (47715__SBML_DOT]SBML_DOT__peg_._1200 or 47715__SBML_DOT]SBML_DOT__peg_._624 or 47715__SBML_DOT]SBML_DOT__peg_._974) or (47715__SBML_DOT]SBML_DOT__peg_._1235 or 47715__SBML_DOT]SBML_DOT__peg_._1346 or 47715__SBML_DOT]SBML_DOT__peg_._1521 or 47715__SBML_DOT]SBML_DOT__peg_._2491 or 47715__SBML_DOT]SBML_DOT__peg_._2745 or 47715__SBML_DOT]SBML_DOT__peg_._2968 or 47715__SBML_DOT]SBML_DOT__peg_._66 or 47715__SBML_DOT]SBML_DOT__peg_._986).
- H+ [extracellular] + Uracil [extracellular] <=> H+ [cytosol] + Uracil [cytosol]. Uracil permease (EC 2.A.40.-.-), encoded by 47715__SBML_DOT]SBML_DOT__peg_._2211.
- H2O [cytosol] + ATP [cytosol] + L-Glutamine [extracellular] => ADP [cytosol] + Phosphate [cytosol] + L-Glutamine [cytosol] + H+ [cytosol]. ATP phosphohydrolase (polar-amino-acid-importing) (EC 3.6.3.21, 7.4.2.1), encoded by 47715__SBML_DOT]SBML_DOT__peg_._1955 or 47715__SBML_DOT]SBML_DOT__peg_._197 or 47715__SBML_DOT]SBML_DOT__peg_._89 or 47715__SBML_DOT]SBML_DOT__peg_._929.
- H2O [cytosol] + ATP [cytosol] + met-L-ala-L [extracellular] => ADP [cytosol] + Phosphate [cytosol] + H+ [cytosol] + met-L-ala-L [cytosol]. Dipeptide transport via ABC system (met-ala) (EC 3.A.1.5.-), encoded by (47715__SBML_DOT]SBML_DOT__peg_._1199 or 47715__SBML_DOT]SBML_DOT__peg_._1918 or 47715__SBML_DOT]SBML_DOT__peg_._625 or 47715__SBML_DOT]SBML_DOT__peg_._973) or (47715__SBML_DOT]SBML_DOT__peg_._1202 or 47715__SBML_DOT]SBML_DOT__peg_._2967 or 47715__SBML_DOT]SBML_DOT__peg_._623 or 47715__SBML_DOT]SBML_DOT__peg_._971) or (47715__SBML_DOT]SBML_DOT__peg_._1200 or 47715__SBML_DOT]SBML_DOT__peg_._624 or 47715__SBML_DOT]SBML_DOT__peg_._974) or (47715__SBML_DOT]SBML_DOT__peg_._1235 or 47715__SBML_DOT]SBML_DOT__peg_._1346 or 47715__SBML_DOT]SBML_DOT__peg_._1521 or 47715__SBML_DOT]SBML_DOT__peg_._2491 or 47715__SBML_DOT]SBML_DOT__peg_._2745 or 47715__SBML_DOT]SBML_DOT__peg_._2968 or 47715__SBML_DOT]SBML_DOT__peg_._66 or 47715__SBML_DOT]SBML_DOT__peg_._986).
- H2O [cytosol] + ATP [cytosol] + gly-asn-L [extracellular] => ADP [cytosol] + Phosphate [cytosol] + H+ [cytosol] + gly-asn-L [cytosol]. Dipeptide transport via ABC system (gly-asn) (EC 3.A.1.5.-), encoded by (47715__SBML_DOT]SBML_DOT__peg_._1199 or 47715__SBML_DOT]SBML_DOT__peg_._1918 or 47715__SBML_DOT]SBML_DOT__peg_._625 or 47715__SBML_DOT]SBML_DOT__peg_._973) or (47715__SBML_DOT]SBML_DOT__peg_._1202 or 47715__SBML_DOT]SBML_DOT__peg_._2967 or 47715__SBML_DOT]SBML_DOT__peg_._623 or 47715__SBML_DOT]SBML_DOT__peg_._971) or (47715__SBML_DOT]SBML_DOT__peg_._1200 or 47715__SBML_DOT]SBML_DOT__peg_._624 or 47715__SBML_DOT]SBML_DOT__peg_._974) or (47715__SBML_DOT]SBML_DOT__peg_._1235 or 47715__SBML_DOT]SBML_DOT__peg_._1346 or 47715__SBML_DOT]SBML_DOT__peg_._1521 or 47715__SBML_DOT]SBML_DOT__peg_._2491 or 47715__SBML_DOT]SBML_DOT__peg_._2745 or 47715__SBML_DOT]SBML_DOT__peg_._2968 or 47715__SBML_DOT]SBML_DOT__peg_._66 or 47715__SBML_DOT]SBML_DOT__peg_._986).
- K+ [extracellular] <=> K+ [cytosol]. Potassium uptake (EC 1.A.1.-.-), encoded by 47715__SBML_DOT]SBML_DOT__peg_._2617.
- H2O [cytosol] + ATP [cytosol] + Ala-His [extracellular] => ADP [cytosol] + Phosphate [cytosol] + H+ [cytosol] + Ala-His [cytosol]. oligopeptide-transporting ATPase (EC 3.6.3.23, 3.A.1.5.-), encoded by (47715__SBML_DOT]SBML_DOT__peg_._1199 or 47715__SBML_DOT]SBML_DOT__peg_._1918 or 47715__SBML_DOT]SBML_DOT__peg_._625 or 47715__SBML_DOT]SBML_DOT__peg_._973) or (47715__SBML_DOT]SBML_DOT__peg_._1202 or 47715__SBML_DOT]SBML_DOT__peg_._2967 or 47715__SBML_DOT]SBML_DOT__peg_._623 or 47715__SBML_DOT]SBML_DOT__peg_._971) or (47715__SBML_DOT]SBML_DOT__peg_._1200 or 47715__SBML_DOT]SBML_DOT__peg_._624 or 47715__SBML_DOT]SBML_DOT__peg_._974) or (47715__SBML_DOT]SBML_DOT__peg_._1235 or 47715__SBML_DOT]SBML_DOT__peg_._1346 or 47715__SBML_DOT]SBML_DOT__peg_._1521 or 47715__SBML_DOT]SBML_DOT__peg_._2491 or 47715__SBML_DOT]SBML_DOT__peg_._2745 or 47715__SBML_DOT]SBML_DOT__peg_._2968 or 47715__SBML_DOT]SBML_DOT__peg_._66 or 47715__SBML_DOT]SBML_DOT__peg_._986).
- H2O [cytosol] + ATP [cytosol] + Thiamin [extracellular] => ADP [cytosol] + Phosphate [cytosol] + H+ [cytosol] + Thiamin [cytosol]. thiamine transport via ABC system (EC 7.6.2.p), encoded by 47715__SBML_DOT]SBML_DOT__peg_._59 and 47715__SBML_DOT]SBML_DOT__peg_._60.
- H+ [extracellular] + L-Inositol [extracellular] <=> H+ [cytosol] + L-Inositol [cytosol]. Myo-inositol transporter 1, encoded by 47715__SBML_DOT]SBML_DOT__peg_._2420 or 47715__SBML_DOT]SBML_DOT__peg_._3165.
- CO2 [extracellular] <=> CO2 [cytosol]. CO2 transporter via diffusion, no gene assigned.
- Nicotinamide ribonucleotide [extracellular] => Nicotinamide ribonucleotide [cytosol]. NMN permease, no gene assigned.
- H2O [cytosol] + ATP [cytosol] + L-Isoleucine [extracellular] => ADP [cytosol] + Phosphate [cytosol] + H+ [cytosol] + L-Isoleucine [cytosol]. nonpolar-amino-acid-transporting ATPase (EC 3.6.3.22), no gene assigned.
- H2O [cytosol] + ATP [cytosol] + L-Valine [extracellular] => ADP [cytosol] + Phosphate [cytosol] + H+ [cytosol] + L-Valine [cytosol]. nonpolar-amino-acid-transporting ATPase (EC 3.6.3.22), no gene assigned.
- H2O [cytosol] + ATP [cytosol] + Heme [extracellular] => ADP [cytosol] + Phosphate [cytosol] + Heme [cytosol] + H+ [cytosol]. Heme transport via ABC system, no gene assigned.
- Sulfate [extracellular] + H+ [extracellular] => Sulfate [cytosol] + H+ [cytosol]. sulfate transport in via proton symport (EC 2.A.53.-.-), no gene assigned.
- H2O [cytosol] + ATP [cytosol] + L-Arginine [extracellular] => ADP [cytosol] + Phosphate [cytosol] + L-Arginine [cytosol] + H+ [cytosol]. ATP phosphohydrolase (polar-amino-acid-importing) (EC 3.6.3.21, 3.A.1.3.-), no gene assigned.
- H+ [extracellular] + ocdca [extracellular] => H+ [cytosol] + ocdca [cytosol]. Octadecanoate transport via proton symport, no gene assigned.
- Cl- [extracellular] => Cl- [cytosol]. chlorideion transport out via diffusion, no gene assigned.
- H+ [extracellular] + Folate [extracellular] => H+ [cytosol] + Folate [cytosol]. folate transport via proton simport, no gene assigned.
- PAN [extracellular] + Na+ [extracellular] => PAN [cytosol] + Na+ [cytosol]. Pantothenate sodium symporter, no gene assigned.
- H2O [cytosol] + ATP [cytosol] + Spermidine [extracellular] => ADP [cytosol] + Phosphate [cytosol] + H+ [cytosol] + Spermidine [cytosol]. spermidine transport via ABC system (EC 3.6.3.31), no gene assigned.
- Menaquinone 7 [extracellular] => Menaquinone 7 [cytosol]. Menaquinone transport, no gene assigned.
- Ca2+ [extracellular] + H+ [cytosol] => Ca2+ [cytosol] + H+ [extracellular]. calcium transport in/out via proton antiporter (EC 2.A.19.-.-), no gene assigned.
- L-Tryptophan [extracellular] + H+ [extracellular] => L-Tryptophan [cytosol] + H+ [cytosol]. L-tryptophan transport in via proton symport (EC 2.A.3.1.-), no gene assigned.
- H2O [cytosol] + ATP [cytosol] + Cu2+ [extracellular] => ADP [cytosol] + Phosphate [cytosol] + Cu2+ [cytosol] + H+ [cytosol]. Copper transport via ABC system, encoded by 47715__SBML_DOT]SBML_DOT__peg_._1028 or 47715__SBML_DOT]SBML_DOT__peg_._176 or 47715__SBML_DOT]SBML_DOT__peg_._177 or 47715__SBML_DOT]SBML_DOT__peg_._2160 or 47715__SBML_DOT]SBML_DOT__peg_._2246 or 47715__SBML_DOT]SBML_DOT__peg_._2839 or 47715__SBML_DOT]SBML_DOT__peg_._2840 or 47715__SBML_DOT]SBML_DOT__peg_._2841.
- H2O [cytosol] + ATP [cytosol] + Cu2+ [cytosol] => ADP [cytosol] + Phosphate [cytosol] + Cu2+ [extracellular] + H+ [cytosol]. Copper-transporting ATPase (EC 3.6.3.-, 3.6.3.4, 3.A.3.-.-), encoded by 47715__SBML_DOT]SBML_DOT__peg_._1028 or 47715__SBML_DOT]SBML_DOT__peg_._176 or 47715__SBML_DOT]SBML_DOT__peg_._177 or 47715__SBML_DOT]SBML_DOT__peg_._2160 or 47715__SBML_DOT]SBML_DOT__peg_._2246 or 47715__SBML_DOT]SBML_DOT__peg_._2839 or 47715__SBML_DOT]SBML_DOT__peg_._2840 or 47715__SBML_DOT]SBML_DOT__peg_._2841.
- H2O [cytosol] + ATP [cytosol] + Mg [extracellular] => ADP [cytosol] + Phosphate [cytosol] + H+ [cytosol] + Mg [cytosol]. Mg2+-importing ATPase (EC 3.6.3.2, 7.2.2.m), no gene assigned.
- Mg [cytosol] <=> Mg [extracellular]. magnesium transport in/out via permease (no H+) (EC 1.A.35.-.-), encoded by 47715__SBML_DOT]SBML_DOT__peg_._2970 or 47715__SBML_DOT]SBML_DOT__peg_._2971 or 47715__SBML_DOT]SBML_DOT__peg_._861 or 47715__SBML_DOT]SBML_DOT__peg_._925.

Subsystem: Transport